S100_minglc_871_04-11-2021 (andreas-wagner-uzh/community-assembly-2022): genome-scale metabolic model of an organism or community that the file does not name
File S100_minglc_871_04-11-2021.xml in the GitHub repository andreas-wagner-uzh/community-assembly-2022.

The model has 2163 reactions, 5616 metabolites and 0 genes. Metabolites by compartment: cytosol 4836, periplasm 447, extracellular space 333.
The model file names no subsystems; reactions are grouped by the subsystem or pathway that their identifiers have in BiGG, VMH, KEGG or MetaCyc, so a group may be only a fragment of its pathway.

Subsystems (reactions, genes):
- Transport: 775, 0
- Reactions with no subsystem: 729, 0
- Exchange and demand reactions: 316, 0
- Cysteine and methionine metabolism: 14, 0
- Arginine and proline metabolism: 14, 0
- Purine metabolism: 13, 0
- Caffeine metabolism: 12, 0
- Pyrimidine metabolism: 11, 0
- Phenylalanine metabolism: 10, 0
- Tyrosine metabolism: 10, 0
- Benzoate degradation: 9, 0
- C5-Branched dibasic acid metabolism: 8, 0
- Glycolysis / Gluconeogenesis: 8, 0
- Glycine, serine and threonine metabolism: 7, 0
- Flavonoid biosynthesis: 7, 0
- Alanine, aspartate and glutamate metabolism: 7, 0
- Fructose and mannose metabolism: 6, 0
- Tryptophan metabolism: 6, 0
- Pentose and glucuronate interconversions: 6, 0
- Lysine biosynthesis: 6, 0
- Lysine degradation: 6, 0
- Glyoxylate and dicarboxylate metabolism: 6, 0
- Histidine metabolism: 6, 0
- Primary bile acid biosynthesis: 6, 0
- Propanoate metabolism: 6, 0
- Nicotinate and nicotinamide metabolism: 5, 0
- Pentose phosphate pathway: 5, 0
- Methane metabolism: 5, 0
- One carbon pool by folate: 4, 0
- Phenylpropanoid biosynthesis: 4, 0
- Carotenoid biosynthesis: 4, 0
- Toluene degradation: 4, 0
- Ascorbate and aldarate metabolism: 4, 0
- Folate biosynthesis: 4, 0
- Chlorocyclohexane and chlorobenzene degradation: 4, 0
- D-Arginine and D-ornithine metabolism: 4, 0
- Riboflavin metabolism: 4, 0
- Pantothenate and CoA biosynthesis: 4, 0
- Starch and sucrose metabolism: 3, 0
- Pyruvate metabolism: 3, 0
- Vitamin B6 metabolism: 3, 0
- Aminobenzoate degradation: 3, 0
- Xylene degradation: 3, 0
- Galactose metabolism: 3, 0
- Valine, leucine and isoleucine biosynthesis: 3, 0
- Thiamine metabolism: 3, 0
- Butanoate metabolism: 3, 0
- Retinol metabolism: 3, 0
- Glycerophospholipid metabolism: 3, 0
- Steroid hormone biosynthesis: 3, 0
- Glutathione metabolism: 2, 0
- Steroid biosynthesis: 2, 0
- Spodoptera littoralis pheromone biosynthesis: 2, 0
- Biosynthesis of 12-, 14- and 16-membered macrolides: 2, 0
- Fatty acid elongation: 2, 0
- Cyanoamino acid metabolism: 2, 0
- Ubiquinone and other terpenoid-quinone biosynthesis: 2, 0
- Biosynthesis of unsaturated fatty acids: 2, 0
- Porphyrin and chlorophyll metabolism: 2, 0
- Citrate cycle (TCA cycle): 2, 0
- Tropane, piperidine and pyridine alkaloid biosynthesis: 2, 0
- Phenylalanine, tyrosine and tryptophan biosynthesis: 2, 0
- Sulfur metabolism: 2, 0
- Terpenoid backbone biosynthesis: 2, 0
- choline-O-sulfate degradation: 1, 0
- Carbon fixation in photosynthetic organisms: 1, 0
- Valine, leucine and isoleucine degradation: 1, 0
- Phosphonate and phosphinate metabolism: 1, 0
- DDT degradation: 1, 0
- rubber biosynthesis: 1, 0
- Biotin metabolism: 1, 0
- sulfur oxidation II (Fe+3-dependent): 1, 0
- beta-alanine biosynthesis II: 1, 0
- Streptomycin biosynthesis: 1, 0
- iron reduction and absorption: 1, 0
- 4-hydroxyphenylacetate degradation: 1, 0
- superoxide radicals degradation: 1, 0
- N-methyl-Δ1-pyrrolinium cation biosynthesis: 1, 0
- tetrahydropteridine recycling: 1, 0
- glycolate and glyoxylate degradation III: 1, 0
- Nitrogen metabolism: 1, 0
- Arachidonic acid metabolism: 1, 0
- 1,2-propanediol biosynthesis from lactate (engineered): 1, 0
- superpathway of hexitol degradation (bacteria): 1, 0
- propene degradation: 1, 0
- acetone degradation II (to acetoacetate): 1, 0
- Chloroalkane and chloroalkene degradation: 1, 0
- Atrazine degradation: 1, 0
- superpathway of pentose and pentitol degradation: 1, 0
- Polyketide sugar unit biosynthesis: 1, 0
- S-methyl-5-thio-alpha-D-ribose 1-phosphate degradation II: 1, 0
- D-Alanine metabolism: 1, 0
- rosmarinic acid biosynthesis I: 1, 0
- L-arginine degradation XI: 1, 0
- Insect hormone biosynthesis: 1, 0
- glycolysis V (Pyrococcus): 1, 0
- L-leucine degradation III: 1, 0
- acetyl-CoA biosynthesis II (NADP-dependent pyruvate dehydrogenase): 1, 0
- lipoxin biosynthesis: 1, 0
- D-Glutamine and D-glutamate metabolism: 1, 0
- aurone biosynthesis: 1, 0
- L-proline biosynthesis II (from arginine): 1, 0
- 2'-deoxymugineic acid phytosiderophore biosynthesis: 1, 0
- Biosynthesis of vancomycin group antibiotics: 1, 0

Biomass reaction ECOLI_1_Biomass: H2O [cytosol] + ATP [cytosol] + NAD [cytosol] + NADP [cytosol] + CoA [cytosol] + FAD [cytosol] + Pyridoxal phosphate [cytosol] + S-Adenosyl-L-methionine [cytosol] + Fe2+ [cytosol] + L-Glutamate [cytosol] + Heme [cytosol] + Manganese [cytosol] + Glycine [cytosol] + Zn2+ [cytosol] + L-Alanine [cytosol] + GTP [cytosol] + L-Lysine [cytosol] + L-Aspartate [cytosol] + Sulfate [cytosol] + L-Arginine [cytosol] + CTP [cytosol] + L-Glutamine [cytosol] + L-Serine [cytosol] + TPP [cytosol] + L-Methionine [cytosol] + UTP [cytosol] + Ca2+ [cytosol] + L-Tryptophan [cytosol] + L-Phenylalanine [cytosol] + L-Tyrosine [cytosol] + L-Cysteine [cytosol] + Tetrahydrofolate [cytosol] + C00115 [cytosol] + L-Leucine [cytosol] + dATP [cytosol] + L-Histidine [cytosol] + 5-10-Methylenetetrahydrofolate [cytosol] + L-Proline [cytosol] + L-Asparagine [cytosol] + Co2+ [cytosol] + L-Valine [cytosol] + L-Threonine [cytosol] + 10-Formyltetrahydrofolate [cytosol] + K+ [cytosol] + Riboflavin [cytosol] + dGTP [cytosol] + Mg [cytosol] + L-Isoleucine [cytosol] + dCTP [cytosol] + TTP [cytosol] + Siroheme [cytosol] + NH3 [cytosol] + C03543 [cytosol] + 2-Octaprenyl-6-hydroxyphenol [cytosol] + kdo2-lipid iva [extracellular space] + Molybdate [cytosol] + cu2 [cytosol] + fe3 [cytosol] + murein5px4p [periplasm] + Phosphatidylethanolamine (dihexadecanoyl, n-C16:0) [cytosol] + pe160 [periplasm] + Phosphatidylethanolamine (dihexadec-9enoyl, n-C16:1) [cytosol] + pe161 [periplasm] => ADP [cytosol] + Phosphate [cytosol] + PPi [cytosol] + H+ [cytosol]

Biomass reaction E. coli biomass objective function (iJO1366) - WT - with 53.95 GAM estimate: 0.000223 2-Demethylmenaquinol 8 [cytosol] + 2.5e-05 [2Fe-2S] iron-sulfur cluster [cytosol] + 0.000248 [4Fe-4S] iron-sulfur cluster [cytosol] + 48.7529 H2O [cytosol] + 54.12 ATP [cytosol] + 0.001787 NAD [cytosol] + 4.5e-05 NADH [cytosol] + 0.000335 NADPH [cytosol] + 0.000112 NADP [cytosol] + 0.000168 CoA [cytosol] + 0.000223 FAD [cytosol] + 0.000223 Pyridoxal phosphate [cytosol] + 0.000223 S-Adenosyl-L-methionine [cytosol] + 0.006388 Fe2+ [cytosol] + 0.000279 Acetyl-CoA [cytosol] + 0.255712 L-Glutamate [cytosol] + 0.000223 Heme [cytosol] + 0.000658 Manganese [cytosol] + 0.595297 Glycine [cytosol] + 0.000324 Zn2+ [cytosol] + 0.499149 L-Alanine [cytosol] + 0.209121 GTP [cytosol] + 0.333448 L-Lysine [cytosol] + 0.234232 L-Aspartate [cytosol] + 0.000223 GSH [cytosol] + 0.004126 Sulfate [cytosol] + 0.28742 L-Arginine [cytosol] + 0.129799 CTP [cytosol] + 0.255712 L-Glutamine [cytosol] + 0.209684 L-Serine [cytosol] + 0.000223 TPP [cytosol] + 0.149336 L-Methionine [cytosol] + 0.140101 UTP [cytosol] + 0.004952 Ca2+ [cytosol] + 0.055234 L-Tryptophan [cytosol] + 0.180021 L-Phenylalanine [cytosol] + 0.133993 L-Tyrosine [cytosol] + 3.1e-05 Malonyl-CoA [cytosol] + 9.8e-05 Succinyl-CoA [cytosol] + 0.088988 L-Cysteine [cytosol] + 0.000223 Tetrahydrofolate [cytosol] + 2e-06 btn [cytosol] + 0.437778 L-Leucine [cytosol] + 0.024805 dATP [cytosol] + 0.03327 Putrescine [cytosol] + 0.092056 L-Histidine [cytosol] + 0.000223 5-10-Methylenetetrahydrofolate [cytosol] + 0.214798 L-Proline [cytosol] + 0.234232 L-Asparagine [cytosol] + 2.4e-05 Co2+ [cytosol] + 0.154187 glycogen [cytosol] + 0.411184 L-Valine [cytosol] + 0.246506 L-Threonine [cytosol] + 0.000223 adocbl [cytosol] + 0.000223 10-Formyltetrahydrofolate [cytosol] + 0.18569 K+ [cytosol] + 0.000223 chor [cytosol] + 0.000223 Riboflavin [cytosol] + 0.025612 dGTP [cytosol] + 0.000307 ni2 [cytosol] + 0.008253 Mg [cytosol] + 0.006744 Spermidine [cytosol] + 0.000223 QH2 [cytosol] + 0.282306 L-Isoleucine [cytosol] + 0.000223 5mthf [cytosol] + 0.025612 dCTP [cytosol] + 0.024805 TTP [cytosol] + 0.004952 cl [cytosol] + 0.000223 Siroheme [cytosol] + 0.012379 NH3 [cytosol] + 5.5e-05 udcpdp [cytosol] + 0.000223 Menaquinol [cytosol] + 7e-06 Molybdate [cytosol] + 0.000116 Bis-molybdopterin guanine dinucleotide [cytosol] + 0.002944 clpn160 [periplasm] + 0.00229 clpn161 [periplasm] + 0.00118 clpn181 [periplasm] + 0.008151 colipa [extracellular space] + 0.000674 cu2 [cytosol] + 0.000223 Enterochelin [cytosol] + 0.007428 fe3 [cytosol] + 0.000223 Heme O C49H56FeN4O5 [cytosol] + 3e-06 Lipoate (protein bound) [cytosol] + 7e-06 Molybdopterin cytosine dinucleotide [cytosol] + 7e-06 Molybdopterin guanine dinucleotide [cytosol] + 0.001345 murein3p3p [periplasm] + 0.000605 murein3px4p [periplasm] + 0.005381 murein4p4p [periplasm] + 0.005448 murein4px4p [periplasm] + 0.000673 murein4px4px4p [periplasm] + 0.012366 Phosphatidylethanolamine (dihexadecanoyl, n-C16:0) [cytosol] + 0.031798 pe160 [periplasm] + 0.009618 Phosphatidylethanolamine (dihexadec-9enoyl, n-C16:1) [cytosol] + 0.024732 pe161 [periplasm] + 0.004957 Phosphatidylethanolamine (dioctadec-11-enoyl, n-C18:1) [cytosol] + 0.012747 pe181 [periplasm] + 0.005707 Phosphatidylglycerol (dihexadecanoyl, n-C16:0) [cytosol] + 0.004892 pg160 [periplasm] + 0.004439 Phosphatidylglycerol (dihexadec-9-enoyl, n-C16:1) [cytosol] + 0.003805 pg161 [periplasm] + 0.002288 Phosphatidylglycerol (dioctadec-11-enoyl, n-C18:1) [cytosol] + 0.001961 pg181 [periplasm] => 53.95 ADP [cytosol] + 53.9459 Phosphate [cytosol] + 0.749831 PPi [cytosol] + 53.95 H+ [cytosol]